Aminosugar metabolism in Enterococcus faecalis 7330112 3
Subsystem of AGORA2 Enterococcus faecalis 7330112 3, a genome-scale metabolic model of Enterococcus faecalis 7330112 3, version 2.01. It holds 12 reactions and 16 genes.

- N-acetyl-D-glucosamine + ATP → N-acetyl-D-glucosamine 6-phosphate(2-) + ADP + H+ in the cytosol. N-Acetylglucosamine Kinase (EC 2.7.1.59), no gene assigned.
- N-acetyl-D-glucosamine 6-phosphate(2-) + H2O → Acetate + D-Glucosamine 6-phosphate in the cytosol. N-Acetylglucosamine-6-Phosphate Deacetylase (EC 3.5.1.25), encoded by Q9S_RS11520 or Q9S_RS04710.
- D-Glucosamine 6-phosphate + H2O → D-Fructose 6-phosphate + Ammonium in the cytosol. Glucosamine-6-Phosphate Deaminase (EC 3.5.99.6), encoded by Q9S_RS15920 or Q9S_RS15845.
- D-Fructose 6-phosphate + L-glutamine → D-Glucosamine 6-phosphate + L-glutamate in the cytosol. Glutamine-Fructose-6-Phosphate Transaminase (EC 2.6.1.16), encoded by 1151199.3.916.peg.
- N-acetyl-D-mannosamine 6-phosphate(2-) ⇌ N-acetyl-D-glucosamine 6-phosphate(2-) in the cytosol. N-acetylmannosamine 6-phosphate epimerase (EC 5.1.3.9), encoded by Q9S_RS15465.
- N-Acetyl-D-glucosamine 1-phosphate + H+ + UTP → Diphosphate + UDP-N-acetyl-alpha-D-glucosamine(2-) in the cytosol. UDP-N-Acetylglucosamine Diphosphorylase (EC 2.7.7.23), encoded by 1151199.3.2640_5_4.peg.
- UDP-N-acetyl-alpha-D-glucosamine(2-) ⇌ UDP-N-acetyl-D-mannosamine in the cytosol. UDP-N-acetylglucosamine 2-epimerase (EC 5.1.3.14), encoded by Q9S_RS05240.
- UDP-N-acetyl-D-mannosamine + Undecaprenyl diphospho N-acetyl-glucosamine ⇌ N-Acetyl-beta-D-mannosaminyl-1,4-N-acetyl-D- glucosaminyldiphosphoundecaprenol + H+ + UDP in the cytosol. beta-1,4-N-acetylmannosaminyltransferase (EC 2.4.1.187), encoded by Q9S_RS12225.
- H2O + UDP-N-acetyl-alpha-D-glucosamine(2-) ⇌ N-acetyl-D-mannosamine + H+ + UDP in the cytosol. UDP-N-acetyl-D-glucosamine 2-epimerase (Hydrolysis) (EC 3.2.1.183, 5.1.3.14, 5.1.3.7), encoded by Q9S_RS05240.
- UDP-N-acetyl-alpha-D-glucosamine(2-) ⇌ UDP-N-acetyl-D-galactosamine(2-) in the cytosol. UDP-N-Acetylglucosamine 4-Epimerase (EC 5.1.3.7), encoded by Q9S_RS14935 or Q9S_RS08185 or Q9S_RS05615 or Q9S_RS12730.
- Phosphoenolpyruvate + UDP-N-acetyl-alpha-D-glucosamine(2-) ⇌ phosphate + UDP-N-acetyl-3-O-(1-carboxyvinyl)-D-glucosamine in the cytosol. UDP-N-acetylglucosamine 1-carboxyvinyltransferase (EC 2.5.1.7), encoded by Q9S_RS06435 or Q9S_RS12245.
- UDP-D-galactose(2-) → UDP-D-galacto-1,4-furanose in the cytosol. UDPgalactopyranose mutase (EC 5.4.99.9), encoded by Q9S_RS06820.